One subsystem of AGORA2 Escherichia coli KTE161, a genome-scale metabolic model of Escherichia coli KTE161, version 2.01: 4 reactions and 8 genes.

1. Diphosphomevalonate Decarboxylase, Cytosol
   (R)-5-Diphosphomevalonate + ATP → ADP + CO2 + Isopentenyl diphosphate + phosphate  (cytosol)
   Genes: WP_000137657.1

2. Isopentenyl-Diphosphate D-Isomerase, EC 5.3.3.2
   Isopentenyl diphosphate ⇌ Dimethylallyl diphosphate  (cytosol)
   Genes: WP_001192820.1 or WP_001387337.1 or A31G_RS25125 or A31G_RS21435

3. (2E,6E)-farnesyl-diphosphate diphosphate-lyase(alpha-farnesene-forming)
   Farnesyl diphosphate ⇌ alpha-Farnesene + Diphosphate  (cytosol)
   Genes: WP_001333535.1 or A31G_RS01185

4. Mevalonate Kinase (ATP) Cytosol
   ATP + (R)-mevalonate → (R)-5-phosphonatomevalonate(3-) + ADP + H+  (cytosol)
   Genes: WP_001219309.1

Subsystem: Squalene and cholesterol synthesis